# De Novo Triacylglycerol Biosynthesis TG(14:0/14:0/18:0) (SMP0085440, PW086459)

Organism: Caenorhabditis elegans
Category: Metabolic

## Description
A triglyceride (TG, triacylglycerol, TAG, or triacylglyceride) is an ester derived from glycerol and three fatty acids. Triglycerides are the main constituents of body fat in humans and other animals, as well as vegetable fat (Wikipedia). De novo biosynthesis of triglycerides is also known as the phosphatidic acid pathway. All membrane-localized enzymes are coloured dark green in the image. First, dihydroxyacetone phosphate (or glycerone phosphate) from glycolysis is used by the cytoplasmic enzyme glycerol-3-phosphate dehydrogenase [NAD(+)] to synthesize sn-glycerol 3-phosphate. Second, the mitochondrial outer membrane enzyme glycerol-3-phosphate acyltransferase esterifies an acyl-group to the sn-1 position of sn-glycerol 3-phosphate to form 1-acyl-sn-glycerol 3-phosphate (lysophosphatidic acid or LPA). The next three steps are localized to the endoplasmic reticulum membrane. The enzyme 1-acyl-sn-glycerol-3-phosphate acyltransferase converts LPA into phosphatidic acid (1,2-diacyl-sn-glycerol 3-phosphate) by esterifying an acyl-group to the sn-2 position of the glycerol backbone. Next, phosphatidate phosphatase catalyzes the conversion of phosphatidic acid into diacylglycerol. Last, the enzyme diacylglycerol O-acyltransferase synthesizes triacylglycerol from diacylglycerol and a fatty acyl-CoA.

## Reactions and transport
1. NADH + Dihydroxyacetone phosphate + Hydrogen Ion => NAD + Glycerol 3-phosphate; enzyme: Glycerol-3-phosphate dehydrogenase [NAD(+)], cytoplasmic (gpdh-2)
2. Tetradecanoyl-CoA + Glycerol 3-phosphate => Coenzyme A + LPA(14:0/0:0); enzyme: Probable glycerol-3-phosphate acyltransferase, mitochondrial (acl-6)
3. Transport: LPA(14:0/0:0) [Mitochondrial Outer Membrane] => LPA(14:0/0:0) [Endoplasmic Reticulum Membrane]
4. LPA(14:0/0:0) + Tetradecanoyl-CoA => Coenzyme A + PA(14:0/14:0); enzyme: Putative 1-acyl-sn-glycerol-3-phosphate acyltransferase acl-1 (acl-1)
5. PA(14:0/14:0) + Water => DG(14:0/14:0/0:0) + Phosphate; enzyme: LiPIN (Mammalian lipodystrophy associated) homolog (lpin-1)
6. DG(14:0/14:0/0:0) + Stearoyl-CoA => Coenzyme A + TG(14:0/14:0/18:0); enzyme: O-acyltransferase (mboa-2)

## Linked pathways
Glycolysis via Dihydroxyacetone phosphate

## Proteins
Probable glycerol-3-phosphate dehydrogenase 2 (gpdh-2, P34517); O-acyltransferase (mboa-2, Q9NCE1); LiPIN (Mammalian lipodystrophy associated) homolog (lpin-1, Q9XXT5); Putative 1-acyl-sn-glycerol-3-phosphate acyltransferase acl-1 (acl-1, Q93841); Probable glycerol-3-phosphate acyltransferase, mitochondrial (acl-6, Q22949)

## Metabolites
Coenzyme A; DG(14:0/14:0/0:0); Dihydroxyacetone phosphate; Glycerol 3-phosphate; Hydrogen Ion; LPA(14:0/0:0); NAD; NADH; PA(14:0/14:0); Phosphate; Stearoyl-CoA; TG(14:0/14:0/18:0); Tetradecanoyl-CoA; Water